One subsystem of ecoli (jotech/gapseq), a genome-scale metabolic model of an organism or community that the file does not name: 13 reactions and 6 genes.

1. thymidine:phosphate deoxy-alpha-D-ribosyltransferase, EC 2.4.2.2, 2.4.2.4
   Phosphate + Thymidine ⇌ Thymine + deoxyribose-1-phosphate  (cytosol)
   Genes: NP_418799.1

2. Deoxyguanosine:orthophosphate ribosyltransferase, EC 2.4.2.2, 2.4.2.4
   Phosphate + Deoxyguanosine ⇌ Guanine + deoxyribose-1-phosphate  (cytosol)
   Genes: NP_416902.1 or NP_417084.1 or NP_418799.1 or NP_418801.1

3. deoxyuridine:orthophosphate 2-deoxy-D-ribosyltransferase, EC 2.4.2.2, 2.4.2.4
   Phosphate + Deoxyuridine ⇌ Uracil + deoxyribose-1-phosphate  (cytosol)
   Genes: NP_416902.1 or NP_417084.1 or NP_418799.1 or NP_418801.1

4. Uridine:phosphate alpha-D-ribosyltransferase, EC 2.4.2.2, 2.4.2.4
   Phosphate + Uridine ⇌ Uracil + Ribose 1-phosphate  (cytosol)
   Genes: NP_418275.1 or NP_418799.1

5. Cytidine:orthophosphate alpha-D-ribosyltransferase, EC 2.4.2.2, 2.4.2.4
   Phosphate + Cytidine ⇌ Cytosine + Ribose 1-phosphate  (cytosol)
   Genes: NP_418275.1 or NP_418799.1

6. 5-fluorouridine:phosphate alpha-D-ribosyltransferase, EC 2.4.2.3, 2.4.2.2
   Ribose 1-phosphate + 5-FU ⇌ Phosphate + 5-Fluorouridine  (cytosol)
   Genes: NP_418275.1 or NP_418799.1

7. Deoxyinosine:orthophosphate ribosyltransferase, EC 2.4.2.2, 2.4.2.4
   Phosphate + Deoxyinosine ⇌ HYXN + deoxyribose-1-phosphate  (cytosol)
   Genes: NP_416902.1 or NP_417084.1 or NP_418799.1 or NP_418801.1

8. 5-fluorodeoxyuridine:phosphate deoxy-alpha-D-ribosyltransferase, EC 2.4.2.2, 2.4.2.4
   deoxyribose-1-phosphate + 5-FU ⇌ Phosphate + Floxuridine  (cytosol)
   Genes: NP_418799.1

9. Cytidine aminohydrolase, EC 3.5.4.5
   H2O + H+ + Cytidine → NH3 + Uridine  (cytosol)
   Genes: NP_416648.1

10. Pyrimidine-nucleoside:orthophosphate alpha-D-ribosyltransferase, EC 2.4.2.2, 2.4.2.4
   Phosphate + N-D-Ribosylpyrimidine → H+ + Ribose 1-phosphate + Pyrimidine  (cytosol)
   Genes: NP_418275.1 or NP_418799.1

11. Deoxycytidine aminohydrolase, EC 3.5.4.5
   H2O + H+ + Deoxycytidine → NH3 + Deoxyuridine  (cytosol)
   Genes: NP_416648.1

12. 5'-deoxy-5-fluorocytidine aminohydrolase, EC 3.5.4.5
   H2O + H+ + 5'-Deoxy-5-fluorocytidine → NH3 + Doxifluridine  (cytosol)
   Genes: NP_416648.1

13. 5'-deoxy-5-fluorouridine:phosphate deoxy-alpha-D-ribosyltransferase, EC 2.4.2.2, 2.4.2.4
   Phosphate + Doxifluridine ⇌ 5-FU + 5-Deoxyribose-1-phosphate  (cytosol)
   Genes: NP_418799.1

Subsystem: pyrimidine deoxyribonucleosides degradation